Path2Models BMID000000140276: Fructose and mannose metabolism
Organism: Parabacteroides distasonis (strain ATCC 8503 / DSM 20701 / NCTC 11152)
23 reactions and 52 genes.
The model assigns no subsystems; reactions are grouped by the KEGG pathway of their KEGG reaction, so a group may be only a fragment of its pathway. Arrows are two-way because the pipeline did not curate directions.

1. D-fructose-1,6-bisphosphate D-glyceraldehyde-3-phosphate-lyase (glycerone-phosphate-forming), EC 4.1.2.13
   D-fructofuranose 1,6-bisphosphate(4-) <-> D-glyceraldehyde 3-phosphate + glycerone phosphate  (intracellular)
   Genes: BDI_1480 or BDI_1944 or MetaCyc_GCNH_631_MONOMER or MetaCyc_GCNH_1478_MONOMER or MetaCyc_GCNH_1939_MONOMER

2. D-glyceraldehyde-3-phosphate aldose-ketose-isomerase, EC 5.3.1.1
   glycerone phosphate <-> D-glyceraldehyde 3-phosphate  (intracellular)
   Genes: BDI_2695 or MetaCyc_GCNH_2689_MONOMER

3. D-Fructose 1-phosphate D-glyceraldehyde-3-phosphate-lyase, EC 4.1.2.13
   D-glyceraldehyde + glycerone phosphate <-> D-fructofuranose 1-phosphate(2-)  (intracellular)
   Genes: BDI_1480 or BDI_1944 or MetaCyc_GCNH_631_MONOMER or MetaCyc_GCNH_1478_MONOMER or MetaCyc_GCNH_1939_MONOMER

4. L-Rhamnulose-1-phosphate lactaldehyde-lyase, EC 4.1.2.19
   (S)-lactaldehyde + glycerone phosphate <-> L-rhamnulose 1-phosphate(2-)  (intracellular)
   Genes: BDI_1320 or MetaCyc_GCNH_1318_MONOMER

5. ATP:L-rhamnulose 1-phosphotransferase, EC 2.7.1.5
   H(+) + L-rhamnulose 1-phosphate(2-) + ADP <-> L-rhamnulose + ATP  (intracellular)
   Genes: BDI_1323 or MetaCyc_GCNH_1321_MONOMER

6. L-Rhamnose ketol-isomerase, EC 5.3.1.14
   L-rhamnulose <-> L-rhamnopyranose  (intracellular)
   Genes: BDI_1322 or MetaCyc_GCNH_1320_MONOMER

7. R02438
   L-rhamnofuranose <-> L-rhamnopyranose  (intracellular)

8. ATP:D-fructose-6-phosphate 1-phosphotransferase, EC 2.7.1.11
   H(+) + D-fructofuranose 1,6-bisphosphate(4-) + ADP <-> ATP + beta-D-fructofuranose 6-phosphate(2-)  (intracellular)
   Genes: BDI_2830 or BDI_3741 or BDI_3671 or MetaCyc_GCNH_2824_MONOMER or MetaCyc_GCNH_3735_MONOMER

9. D-Fructose-1,6-bisphosphate 1-phosphohydrolase, EC 3.1.3.11
   H2O + D-fructofuranose 1,6-bisphosphate(4-) <-> beta-D-fructofuranose 6-phosphate(2-) + phosphate  (intracellular)
   Genes: BDI_3671 or BDI_2830 or BDI_3741 or MetaCyc_GCNH_3665_MONOMER

10. ATP:D-fructose 6-phosphotransferase, EC 2.7.1.1, 2.7.1.4
   H(+) + ADP + beta-D-fructofuranose 6-phosphate(2-) <-> beta-D-fructofuranose + ATP  (intracellular)
   Genes: BDI_1250 or BDI_1483 or BDI_2901 or BDI_3374 or MetaCyc_GCNH_1481_MONOMER or MetaCyc_GCNH_2895_MONOMER or MetaCyc_GCNH_3368_MONOMER

11. alpha-D-Glucose aldose-ketose-isomerase, EC 5.3.1.5
   alpha-D-glucose <-> beta-D-fructofuranose  (intracellular)
   Genes: BDI_0783

12. D-mannose-6-phosphate aldose-ketose-isomerase, EC 5.3.1.8
   beta-D-fructofuranose 6-phosphate(2-) <-> D-mannopyranose 6-phosphate(2-)  (intracellular)
   Genes: BDI_1725 or MetaCyc_GCNH_1721_MONOMER or MetaCyc_GCNH_2195_MONOMER or MetaCyc_GCNH_3220_MONOMER

13. ATP:D-mannose 6-phosphotransferase, EC 2.7.1.1, 2.7.1.7
   H(+) + D-mannopyranose 6-phosphate(2-) + ADP <-> D-mannopyranose + ATP  (intracellular)
   Genes: BDI_1250 or MetaCyc_GCNH_1248_MONOMER

14. beta-D-mannan hydrolases, EC 3.2.1.25, 3.2.1.78
   H2O + 1,4-beta-D-Mannan <-> D-mannopyranose  (intracellular)
   Genes: BDI_0060

15. Protein-N(pai)-phosphohistidine:sugar N(pai)-phosphotransferase, EC 2.7.1.69
   2 H(+) + D-mannopyranose 6-phosphate(2-) + Protein histidine <-> D-mannopyranose + Protein N(pi)-phospho-L-histidine  (intracellular)
   Genes: BDI_1250

16. D-mannose 6-phosphate 1,6-phosphomutase, EC 5.4.2.8
   alpha-D-mannose 1-phosphate(2-) <-> D-mannopyranose 6-phosphate(2-)  (intracellular)
   Genes: BDI_1691 or BDI_2097 or MetaCyc_GCNH_2091_MONOMER

17. diphosphate:D-fructose-6-phosphate 1-phosphotransferase, EC 2.7.1.90
   H(+) + D-fructofuranose 1,6-bisphosphate(4-) + phosphate <-> diphosphate(3-) + beta-D-fructofuranose 6-phosphate(2-)  (intracellular)
   Genes: BDI_1519 or BDI_2830 or BDI_3671 or BDI_3741 or MetaCyc_GCNH_1517_MONOMER

18. GTP:alpha-D-mannose-1-phosphate guanylyltransferase, EC 2.7.7.13
   H(+) + GTP + alpha-D-mannose 1-phosphate(2-) <-> diphosphate(3-) + GDP-alpha-D-mannose  (intracellular)
   Genes: BDI_2201 or BDI_3226 or BDI_3306 or MetaCyc_GCNH_3300_MONOMER or MetaCyc_GCNH_3801_MONOMER

19. GDP-mannose 4,6-hydro-lyase (GDP-4-dehydro-6-deoxy-D-mannose-forming), EC 4.2.1.47
   H2O + GDP-4-dehydro-6-deoxy-alpha-D-mannose(2-) <-> GDP-alpha-D-mannose  (intracellular)
   Genes: BDI_0652 or BDI_2203 or MetaCyc_GCNH_652_MONOMER or MetaCyc_GCNH_2197_MONOMER

20. GDP:D-mannose-1-phosphate guanylyltransferase, EC 2.7.7.22
   H(+) + GDP-alpha-D-mannose + phosphate <-> H(+) + GDP(2-) + alpha-D-mannose 1-phosphate(2-)  (intracellular)
   Genes: BDI_2201 or BDI_3226 or BDI_3306 or MetaCyc_GCNH_3300_MONOMER or MetaCyc_GCNH_3801_MONOMER

21. GDP-L-fucose:NADP+ 4-oxidoreductase (3,5-epimerizing), EC 1.1.1.271
   H(+) + GDP-4-dehydro-6-deoxy-alpha-D-mannose(2-) + NADPH <-> GDP-beta-L-fucose(2-) + NADP(+)  (intracellular)
   Genes: BDI_0651 or BDI_2202 or MetaCyc_GCNH_651_MONOMER or MetaCyc_GCNH_2196_MONOMER

22. ATP:6-deoxy-L-galactose 1-phosphotransferase, EC 2.7.1.52
   H(+) + beta-L-fucose 1-phosphate(2-) + ADP <-> ATP + L-fucose  (intracellular)
   Genes: MetaCyc_GCNH_1571_MONOMER

23. ATP:L-fuculose 1-phosphotransferase, EC 2.7.1.51
   H(+) + L-fuculose 1-phosphate(2-) + ADP <-> L-fuculose + ATP  (intracellular)
   Genes: MetaCyc_GCNH_1321_MONOMER

Genes: BDI_1480, BDI_1944, MetaCyc_GCNH_631_MONOMER, MetaCyc_GCNH_1478_MONOMER, MetaCyc_GCNH_1939_MONOMER, BDI_2695, MetaCyc_GCNH_2689_MONOMER, BDI_2830, BDI_3741, BDI_3671, MetaCyc_GCNH_2824_MONOMER, MetaCyc_GCNH_3735_MONOMER, MetaCyc_GCNH_3665_MONOMER, BDI_0783, BDI_0060, BDI_1250, MetaCyc_GCNH_1248_MONOMER, BDI_1483, BDI_2901, BDI_3374, MetaCyc_GCNH_1481_MONOMER, MetaCyc_GCNH_2895_MONOMER, MetaCyc_GCNH_3368_MONOMER, BDI_1725, MetaCyc_GCNH_1721_MONOMER, MetaCyc_GCNH_2195_MONOMER, MetaCyc_GCNH_3220_MONOMER, BDI_1691, BDI_2097, MetaCyc_GCNH_2091_MONOMER, BDI_0651, BDI_2202, MetaCyc_GCNH_651_MONOMER, MetaCyc_GCNH_2196_MONOMER, BDI_0652, BDI_2203, MetaCyc_GCNH_652_MONOMER, MetaCyc_GCNH_2197_MONOMER, BDI_2201, BDI_3226, BDI_3306, MetaCyc_GCNH_3300_MONOMER, MetaCyc_GCNH_3801_MONOMER, BDI_1519, MetaCyc_GCNH_1517_MONOMER, BDI_1322, MetaCyc_GCNH_1320_MONOMER, BDI_1323, MetaCyc_GCNH_1321_MONOMER, BDI_1320, MetaCyc_GCNH_1318_MONOMER, MetaCyc_GCNH_1571_MONOMER